One subsystem of m9-EX_glc_e:2.48-EX_glcn_e:2.48-EX_fru_e:0.44Context_Model (extrevaro/e-merlin), a genome-scale metabolic model of Pseudomonas putida KT2440: 18 reactions and 28 genes.
The model file names no subsystems; reactions are grouped by the subsystem or pathway that their identifiers have in BiGG, VMH, KEGG or MetaCyc, so a group may be only a fragment of its pathway.

reaction | equation | compartment | EC | gene rule | PMID
Creatinase | Creatine cytosol + H2O -> Sarcosine C3H7NO2 + Urea CH4N2O | cytosol | - | PP_3667 | -
Carnitine 3 dehydrogenase | L-Carnitine + NAD+ -> 3 dehydrocarnitine + H+ + NADH | cytosol | - | PP_0302 | -
3 oxoacid CoA transferase  Succinyl CoA dehydrocarnitine | 3 dehydrocarnitine + Succinyl-CoA -> 3 dehydrocarnitine coenzyme A + Succinate | cytosol | - | PP_3122 and PP_3123 | -
Glycine betaine CoA C acetyltransferase | CoA + 3 dehydrocarnitine coenzyme A <-> Acetyl-CoA + Glycine betaine coenzyme A | cytosol | - | PP_0303 or PP_2051 or PP_4636 | -
Glycine betaine CoA thioesterase | Glycine betaine coenzyme A + H2O -> CoA + Glycine betaine + H+ | cytosol | - | PP_0301 | -
Creatinine iminohydrolase | Creatinine + H2O + H+ -> N Methylhydantoin + Ammonium | cytosol | - | PP_3189 | -
Putrescine Transaminase  pyruvate | Putrescine + Pyruvate -> 4-Aminobutanal + L-Alanine | cytosol | - | PP_2180 or PP_5182 | -
Gamma glutamyl delta amino valeric acid hydrolase | Gamma glutamyl gamma delta Aminovalerate acid + H2O -> 5-Aminopentanoate + L-Glutamate | cytosol | - | PP_1842 or PP_2179 or PP_3598 or PP_5298 | -
Gamma glutamyl cadaverine synthase | 1,5-Diaminopentane + ATP C10H12N5O13P3 + L-Glutamate -> ADP C10H12N5O10P2 + Gamma glutamyl cadaverine synthase + H+ + Phosphate | cytosol | - | PP_2178 or PP_3148 or PP_4399 or PP_4547 or PP_5183 or PP_5184 or PP_5299 | -
Gamma glutamyl cadaverine oxidase | Gamma glutamyl cadaverine synthase + H2O + O2 -> Gamma glutamyl delta Aminopentanal + Hydrogen peroxide + Ammonium | cytosol | - | PP_2448 or PP_3146 or PP_4020 or PP_4548 or PP_5273 | -
Gamma glutamyl delta aminovalerate dehydrogenase | Gamma glutamyl delta Aminopentanal + H2O + NAD+ <-> Gamma glutamyl gamma delta Aminovalerate acid + 2 H+ + NADH | cytosol | - | PP_5278 | -
Gamma glutamyl diaminopropane synthase | 1 3 Diaminopropane C3H12N2 + ATP C10H12N5O13P3 + L-Glutamate -> ADP C10H12N5O10P2 + Gamma glutamyl diaminopropane + H+ + Phosphate | cytosol | - | PP_2178 or PP_3148 or PP_4399 or PP_4547 or PP_5183 or PP_5184 or PP_5299 | -
Gamma glutamyl diaminopropane oxidase | Gamma glutamyl diaminopropane + H2O + O2 -> Gamma glutamyl beta Aminopropion aldehyde + Hydrogen peroxide + Ammonium | cytosol | - | PP_4548 | -
Gamma glutamyl beta aminopropionate dehydrogenase | Gamma glutamyl beta Aminopropion aldehyde + H2O + NAD+ <-> Gamma glutamyl gamma beta Aminopropionate + 2 H+ + NADH | cytosol | - | PP_5278 | -
Gamma glutamyl beta aminopropionic acid hydrolase | Gamma glutamyl gamma beta Aminopropionate + H2O -> Beta-Alanine + L-Glutamate | cytosol | - | PP_1842 or PP_2179 or PP_3598 or PP_5298 | -
Gamma glutamyl spermidine synthase | ATP C10H12N5O13P3 + L-Glutamate + Spermidine -> ADP C10H12N5O10P2 + Gamma glutamyl spermidine + H+ + Phosphate | cytosol | - | PP_3148 | -
Gamma glutamyl spermidine oxidase | Gamma glutamyl spermidine + H2O + O2 -> 1 3 Diaminopropane C3H12N2 + Gamma-glutamyl-gamma-butyraldehyde + Hydrogen peroxide | cytosol | - | PP_2448 or PP_3146 or PP_4020 or PP_4548 or PP_5273 | -
Gamma glutamyl gamma aminobutyric acid dehydrogenase | Gamma-glutamyl-gamma-butyraldehyde + H2O + NAD+ <-> Gamma-glutamyl-gamma aminobutyric acid + 2 H+ + NADH | cytosol | - | PP_5278 | -

Subsystem: Alternate Carbon and Nitrogen source, Amines and Polyamines Metabolism